Lysine biosynthesis - Escherichia coli B C3029
KEGG pathway ecob00300
Organism: Escherichia coli B C3029 (Prokaryotes > Bacteria > Enterobacteria > Escherichia)
Genes are placed on KEGG's reference pathway by orthology. The organism may not use every step.
Class: Metabolism > Amino acid metabolism

Lysine biosynthesis, succinyl-DAP pathway, aspartate => lysine (module M00016, complete in this genome):
1) L-Aspartate => 4-Phospho-L-aspartate. ATP + L-Aspartate <=> ADP + 4-Phospho-L-aspartate (R00480, EC 2.7.2.4). Catalysed by aspartate kinase: C3029_01755; bifunctional aspartokinase / homoserine dehydrogenase 1: thrA (C3029_03310); bifunctional aspartokinase / homoserine dehydrogenase 2: metL (C3029_01325).
2) 4-Phospho-L-aspartate => L-Aspartate 4-semialdehyde. L-Aspartate 4-semialdehyde + Orthophosphate + NADP+ <=> 4-Phospho-L-aspartate + NADPH + H+ (R02291, EC 1.2.1.11). Catalysed by aspartate-semialdehyde dehydrogenase: C3029_21190.
3) L-Aspartate 4-semialdehyde => (2S,4S)-4-Hydroxy-2,3,4,5-tetrahydrodipicolinate. L-Aspartate 4-semialdehyde + Pyruvate <=> (2S,4S)-4-Hydroxy-2,3,4,5-tetrahydrodipicolinate + H2O (R10147, EC 4.3.3.7). Catalysed by 4-hydroxy-tetrahydrodipicolinate synthase: C3029_16465.
4) (2S,4S)-4-Hydroxy-2,3,4,5-tetrahydrodipicolinate => 2,3,4,5-Tetrahydrodipicolinate. 2,3,4,5-Tetrahydrodipicolinate + NAD+ + H2O <=> (2S,4S)-4-Hydroxy-2,3,4,5-tetrahydrodipicolinate + NADH + H+ (R04198, EC 1.17.1.8). Catalysed by 4-hydroxy-tetrahydrodipicolinate reductase: C3029_03895. Alternatively: 2,3,4,5-Tetrahydrodipicolinate + NADP+ + H2O <=> (2S,4S)-4-Hydroxy-2,3,4,5-tetrahydrodipicolinate + NADPH + H+ (R04199, EC 1.17.1.8). Catalysed by 4-hydroxy-tetrahydrodipicolinate reductase: C3029_03895.
5) 2,3,4,5-Tetrahydrodipicolinate => N-Succinyl-2-L-amino-6-oxoheptanedioate. Succinyl-CoA + 2,3,4,5-Tetrahydrodipicolinate + H2O <=> CoA + N-Succinyl-2-L-amino-6-oxoheptanedioate (R04365, EC 2.3.1.117). Catalysed by 2,3,4,5-tetrahydropyridine-2,6-dicarboxylate N-succinyltransferase: dapD (C3029_04600).
6) N-Succinyl-2-L-amino-6-oxoheptanedioate <=> N-Succinyl-LL-2,6-diaminoheptanedioate. N-Succinyl-LL-2,6-diaminoheptanedioate + 2-Oxoglutarate <=> N-Succinyl-2-L-amino-6-oxoheptanedioate + L-Glutamate (R04475, EC 2.6.1.17). Catalysed by acetylornithine/N-succinyldiaminopimelate aminotransferase: argD (C3029_20805).
7) N-Succinyl-LL-2,6-diaminoheptanedioate => LL-2,6-Diaminoheptanedioate. N-Succinyl-LL-2,6-diaminoheptanedioate + H2O <=> Succinate + LL-2,6-Diaminoheptanedioate (R02734, EC 3.5.1.18). Catalysed by succinyl-diaminopimelate desuccinylase: C3029_16425.
8) LL-2,6-Diaminoheptanedioate <=> meso-2,6-Diaminoheptanedioate (R02735, EC 5.1.1.7). Catalysed by diaminopimelate epimerase: dapF (C3029_00550).
9) meso-2,6-Diaminoheptanedioate => L-Lysine. meso-2,6-Diaminoheptanedioate <=> L-Lysine + CO2 (R00451, EC 4.1.1.20). Catalysed by diaminopimelate decarboxylase: C3029_18170.

Further reactions:
* meso-2,6-Diaminoheptanedioate => UDP-N-acetylmuramoyl-L-alanyl-gamma-D-glutamyl-meso-2,6-diaminopimelate. ATP + UDP-N-acetylmuramoyl-L-alanyl-D-glutamate + meso-2,6-Diaminoheptanedioate <=> ADP + Orthophosphate + UDP-N-acetylmuramoyl-L-alanyl-gamma-D-glutamyl-meso-2,6-diaminopimelate (R02788, EC 6.3.2.13). Catalysed by UDP-N-acetylmuramoyl-L-alanyl-D-glutamate--2,6-diaminopimelate ligase: murE (C3029_04175).
* UDP-N-acetylmuramoyl-L-alanyl-gamma-D-glutamyl-meso-2,6-diaminopimelate => UDP-N-acetylmuramoyl-L-alanyl-D-glutamyl-6-carboxy-L-lysyl-D-alanyl-D-alanine. ATP + UDP-N-acetylmuramoyl-L-alanyl-gamma-D-glutamyl-meso-2,6-diaminopimelate + D-Alanyl-D-alanine <=> ADP + Orthophosphate + UDP-N-acetylmuramoyl-L-alanyl-D-glutamyl-6-carboxy-L-lysyl-D-alanyl-D-alanine (R04617, EC 6.3.2.10). Catalysed by UDP-N-acetylmuramoyl-tripeptide--D-alanyl-D-alanine ligase: murF (C3029_04180).
* L-Homoserine <=> L-Aspartate 4-semialdehyde. L-Homoserine + NAD+ <=> L-Aspartate 4-semialdehyde + NADH + H+ (R01773, EC 1.1.1.3). Catalysed by bifunctional aspartokinase / homoserine dehydrogenase 1: thrA; bifunctional aspartokinase / homoserine dehydrogenase 2: metL.
* L-Homoserine <=> L-Aspartate 4-semialdehyde. L-Homoserine + NADP+ <=> L-Aspartate 4-semialdehyde + NADPH + H+ (R01775, EC 1.1.1.3). Catalysed by bifunctional aspartokinase / homoserine dehydrogenase 1: thrA; bifunctional aspartokinase / homoserine dehydrogenase 2: metL.

Compounds on the reference map, across all species:
Acetyl-CoA; 2-Oxoglutarate; L-Lysine; L-Aspartate; L-Homoserine; 2-Oxoadipate; L-Aspartate 4-semialdehyde; N6-(L-1,3-Dicarboxypropyl)-L-lysine; LL-2,6-Diaminoheptanedioate; meso-2,6-Diaminoheptanedioate; L-2-Aminoadipate; (R)-2-Hydroxybutane-1,2,4-tricarboxylate; 4-Phospho-L-aspartate; L-2-Amino-6-oxoheptanedioate; 2,3,4,5-Tetrahydrodipicolinate; (Z)-But-1-ene-1,2,4-tricarboxylate; L-2-Aminoadipate 6-semialdehyde; N6-Acetyl-LL-2,6-diaminoheptanedioate; N-Succinyl-LL-2,6-diaminoheptanedioate; N-Succinyl-2-L-amino-6-oxoheptanedioate; UDP-N-acetylmuramoyl-L-alanyl-gamma-D-glutamyl-meso-2,6-diaminopimelate; UDP-N-acetylmuramoyl-L-alanyl-D-glutamyl-6-carboxy-L-lysyl-D-alanyl-D-alanine; alpha-Aminoadipoyl-S-acyl enzyme; N-Acetyl-L-2-amino-6-oxopimelate; L-2-Aminoadipate adenylate; Homoisocitrate; L-Pyrrolysine; LysW-gamma-L-alpha-aminoadipate; LysW-gamma-L-alpha-aminoadipyl 6-phosphate; LysW-gamma-L-alpha-aminoadipate 6-semialdehyde; LysW-gamma-L-lysine; (2S,4S)-4-Hydroxy-2,3,4,5-tetrahydrodipicolinate; (2R,3R)-3-Methylornithine; (2R,3R)-3-Methylornithinyl-N6-lysine; (2R,3R)-3-Methylglutamyl-5-semialdehyde-N6-lysine

Modules complete in this genome:
* Lysine biosynthesis, succinyl-DAP pathway, aspartate => lysine (M00016)

Related pathways:
* Glycolysis / Gluconeogenesis; Citrate cycle (TCA cycle); Alanine, aspartate and glutamate metabolism; Glycine, serine and threonine metabolism; Lysine degradation; Peptidoglycan biosynthesis; Pyruvate metabolism
